G177_carveme (liaochen1988/Deep_learning_metabolomics_Sergei): Methionine Metabolism
Organism: an organism or community that the file does not name
14 reactions and 6 genes.
The model file names no subsystems; reactions are grouped by the subsystem or pathway that their identifiers have in BiGG, VMH, KEGG or MetaCyc, so a group may be only a fragment of its pathway.

- Acetyl-CoA + L-Homoserine → O Acetyl L homoserine + Coenzyme A in the cytosol. Homoserine O trans acetylase (EC 2.3.1.31), encoded by PFFPKHCH_00147.
- O Acetyl L homoserine + Hydrogen sulfide → Acetate + H+ + L-Homocysteine in the cytosol. O acetylhomoserine  thiol  lyase (EC 2.5.1.49), encoded by PFFPKHCH_00147.
- S-Adenosyl-L-homocysteine + H2O ⇌ Adenosine + L-Homocysteine in the cytosol. Adenosylhomocysteinase (EC 3.3.1.1), no gene assigned.
- 5-Methyltetrahydrofolate + L-Homocysteine → H+ + L-Methionine + 5,6,7,8-Tetrahydrofolate in the cytosol. Methionine synthase (EC 2.1.1.13), no gene assigned.
- ATP + H2O + L-Methionine → S-Adenosyl-L-methionine + Phosphate + Diphosphate in the cytosol. Methionine adenosyltransferase (EC 2.5.1.6), encoded by PFFPKHCH_01688.
- S-Adenosyl-L-methionine + Cytosine ⇌ 5-Methylcytosine + S-Adenosyl-L-homocysteine + H+ in the cytosol. Cytosine 5 methyltransferase (EC 2.1.1.37), encoded by PFFPKHCH_00860.
- S-Adenosyl-L-homocysteine + H2O → Adenine + S-Ribosyl-L-homocysteine in the cytosol. S-adenosylhomocysteine nucleosidase (EC 3.2.2.9), encoded by PFFPKHCH_01522.
- S-Ribosyl-L-homocysteine → 4,5-dihydroxy-2,3-pentanedione + L-Homocysteine in the cytosol. S-ribosylhomocysteine cleavage enzyme (EC 4.4.1.21), encoded by PFFPKHCH_01521.
- 4,5-dihydroxy-2,3-pentanedione → (2R,4S)-2-methyl-2,4-dihydroxydihydrofuran-3-one in the cytosol. 4,5-dihydroxy-2,3-pentanedione cyclization (spontaneous), spontaneous (no gene).
- H2O + (2R,4S)-2-methyl-2,4-dihydroxydihydrofuran-3-one → (2R,4S)-2-methyl-2,3,3,4-tetrahydroxytetrahydrofuran in the cytosol. (2R,4S)-2-methyl-2,3,3,4-tetrahydroxytetrahydrofuran synthesis (spontaneous), spontaneous (no gene).
- Hydrogen sulfide + O-Succinyl-L-homoserine ⇌ H+ + L-Homocysteine + Succinate in the cytosol. O-succinylhomoserine lyase (H2S) (EC 2.5.1.-, 2.5.1.48), encoded by PFFPKHCH_00147.
- Hydrogen peroxide + L-Methionine → H2O + L-Methionine Sulfoxide in the cytosol. Methionine oxidation (spontaneous), spontaneous (no gene).
- L-Methionine Sulfoxide + Reduced thioredoxin → H2O + L-Methionine + Oxidized thioredoxin in the cytosol. L-methionine-S-oxide reductase (EC 1.8.4.13, 1.8.4.14), encoded by PFFPKHCH_00512.
- H2O + O-Succinyl-L-homoserine → 2-Oxobutanoate + H+ + Ammonium + Succinate in the cytosol. O succinylhomoserine lyase  elimination   reversible (EC 2.5.1.48, 4.2.99.9), no gene assigned.